Transport, Inner Membrane in an organism or community that the file does not name (part 1 of 2)
Subsystem of lane121s003977_shovill (franciscozorrilla/soil_auxo), a genome-scale metabolic model of an organism or community that the file does not name. It holds 164 reactions and 87 genes.
The model file names no subsystems; reactions are grouped by the subsystem or pathway that their identifiers have in BiGG, VMH, KEGG or MetaCyc, so a group may be only a fragment of its pathway.

1. 1,2 diacylglycerol transport via flipping (periplasm to cytoplasm, n-C12:0) (12DGR120tipp)
   1,2-Diacyl-sn-glycerol (didodecanoyl, n-C12:0) [periplasm] → 1,2-Diacyl-sn-glycerol (didodecanoyl, n-C12:0) [cytosol]
   MetaNetX MNXR94675

2. 1,2 diacylglycerol transport via flipping (periplasm to cytoplasm, n-C14:0) (12DGR140tipp)
   1,2-Diacyl-sn-glycerol (ditetradecanoyl, n-C14:0) [periplasm] → 1,2-Diacyl-sn-glycerol (ditetradecanoyl, n-C14:0) [cytosol]
   MetaNetX MNXR94676

3. 1,2 diacylglycerol transport via flipping (periplasm to cytoplasm, n-C14:1) (12DGR141tipp)
   1,2-Diacyl-sn-glycerol (ditetradec-7-enoyl, n-C14:1) [periplasm] → 1,2-Diacyl-sn-glycerol (ditetradec-7-enoyl, n-C14:1) [cytosol]
   MetaNetX MNXR94677

4. 1,2 diacylglycerol transport via flipping (periplasm to cytoplasm, n-C16:0) (12DGR160tipp)
   1,2-Diacyl-sn-glycerol (dihexadecanoyl, n-C16:0) [periplasm] → 1,2-Diacyl-sn-glycerol (dihexadecanoyl, n-C16:0) [cytosol]
   MetaNetX MNXR94678

5. 1,2 diacylglycerol transport via flipping (periplasm to cytoplasm, n-C16:1) (12DGR161tipp)
   1,2-Diacyl-sn-glycerol (dihexadec-9-enoyl, n-C16:1) [periplasm] → 1,2-Diacyl-sn-glycerol (dihexadec-9-enoyl, n-C16:1) [cytosol]
   MetaNetX MNXR94679

6. 1,2 diacylglycerol transport via flipping (periplasm to cytoplasm, n-C18:0) (12DGR180tipp)
   1,2-Diacyl-sn-glycerol (dioctadecanoyl, n-C18:0) [periplasm] → 1,2-Diacyl-sn-glycerol (dioctadecanoyl, n-C18:0) [cytosol]
   MetaNetX MNXR94680

7. 1,2 diacylglycerol transport via flipping (periplasm to cytoplasm, n-C18:1) (12DGR181tipp)
   1,2-Diacyl-sn-glycerol (dioctadec-11-enoyl, n-C18:1) [periplasm] → 1,2-Diacyl-sn-glycerol (dioctadec-11-enoyl, n-C18:1) [cytosol]
   MetaNetX MNXR94681

8. 1,4-alpha-D-glucan transport via ABC system (periplasm) (14GLUCANabcpp)
   1,4-alpha-D-glucan [periplasm] + ATP [cytosol] + H2O [cytosol] → 1,4-alpha-D-glucan [cytosol] + ADP [cytosol] + H+ [cytosol] + Phosphate [cytosol]
   Genes: contig00011_105 or (contig00003_195 and contig00004_63)
   MetaNetX MNXR94693

9. 2-Acyl-sn-glycero-3-phosphoethanolamine (n-C14:1) transporter via facilitated diffusion (periplasm) (2AGPE141tipp)
   2-Acyl-sn-glycero-3-phosphoethanolamine (n-C14:1) [periplasm] → 2-Acyl-sn-glycero-3-phosphoethanolamine (n-C14:1) [cytosol]
   MetaNetX MNXR94752

10. 2-Acyl-sn-glycero-3-phosphoethanolamine (n-C16:1) transporter via facilitated diffusion (periplasm) (2AGPE161tipp)
   2-Acyl-sn-glycero-3-phosphoethanolamine (n-C16:1) [periplasm] → 2-Acyl-sn-glycero-3-phosphoethanolamine (n-C16:1) [cytosol]
   MetaNetX MNXR94754

11. 2-Acyl-sn-glycero-3-phosphoglycerol (n-C12:0) transporter via facilitated diffusion (periplasm) (2AGPG120tipp)
   2-Acyl-sn-glycero-3-phosphoglycerol (n-C12:0) [periplasm] → 2-Acyl-sn-glycero-3-phosphoglycerol (n-C12:0) [cytosol]
   MetaNetX MNXR94764

12. 2-Acyl-sn-glycero-3-phosphoglycerol (n-C14:0) transporter via facilitated diffusion (periplasm) (2AGPG140tipp)
   2-Acyl-sn-glycero-3-phosphoglycerol (n-C14:0) [periplasm] → 2-Acyl-sn-glycero-3-phosphoglycerol (n-C14:0) [cytosol]
   MetaNetX MNXR94765

13. 2-Acyl-sn-glycero-3-phosphoglycerol (n-C14:1) transporter via facilitated diffusion (periplasm) (2AGPG141tipp)
   2-Acyl-sn-glycero-3-phosphoglycerol (n-C14:1) [periplasm] → 2-Acyl-sn-glycero-3-phosphoglycerol (n-C14:1) [cytosol]
   MetaNetX MNXR94766

14. 2-Acyl-sn-glycero-3-phosphoglycerol (n-C16:0) transporter via facilitated diffusion (periplasm) (2AGPG160tipp)
   2-Acyl-sn-glycero-3-phosphoglycerol (n-C16:0) [periplasm] → 2-Acyl-sn-glycero-3-phosphoglycerol (n-C16:0) [cytosol]
   MetaNetX MNXR94767

15. 2-Acyl-sn-glycero-3-phosphoglycerol (n-C16:1) transporter via facilitated diffusion (periplasm) (2AGPG161tipp)
   2-Acyl-sn-glycero-3-phosphoglycerol (n-C16:1) [periplasm] → 2-Acyl-sn-glycero-3-phosphoglycerol (n-C16:1) [cytosol]
   MetaNetX MNXR94768

16. 2-Acyl-sn-glycero-3-phosphoglycerol (n-C18:0) transporter via facilitated diffusion (periplasm) (2AGPG180tipp)
   2-Acyl-sn-glycero-3-phosphoglycerol (n-C18:0) [periplasm] → 2-Acyl-sn-glycero-3-phosphoglycerol (n-C18:0) [cytosol]
   MetaNetX MNXR94769

17. 2-Acyl-sn-glycero-3-phosphoglycerol (n-C18:1) transporter via facilitated diffusion (periplasm) (2AGPG181tipp)
   2-Acyl-sn-glycero-3-phosphoglycerol (n-C18:1) [periplasm] → 2-Acyl-sn-glycero-3-phosphoglycerol (n-C18:1) [cytosol]
   MetaNetX MNXR94770

18. N-Acetyl-D-glucosamine transport via PEP:Pyr PTS  (periplasm) (ACGAptspp)
   N-Acetyl-D-glucosamine [periplasm] + Phosphoenolpyruvate [cytosol] → N-Acetyl-D-glucosamine 6-phosphate [cytosol] + Pyruvate [cytosol]
   Genes: contig00006_147 or (contig00006_147 and contig00022_51) or (contig00006_147 and contig00022_51 and contig00027_23) or (contig00006_147 and contig00027_23 and contig00027_24)
   MetaNetX MNXR95253

19. N-acetyl-D-mannosamine transport via PTS  (periplasm) (ACMANAptspp)
   N-Acetyl-D-mannosamine [periplasm] + Phosphoenolpyruvate [cytosol] → N-Acetyl-D-mannosamine 6-phosphate [cytosol] + Pyruvate [cytosol]
   Genes: (contig00006_147 and contig00048_10 and contig00048_11 and contig00048_9) or (contig00006_147 and contig00027_23 and contig00048_10 and contig00048_11 and contig00048_9)
   MetaNetX MNXR95275

20. Na+/Acetate symport (periplasm) (ACt4pp)
   Acetate [periplasm] + Sodium [periplasm] → Acetate [cytosol] + Sodium [cytosol]
   MetaNetX MNXR95430

21. Adenine transport via proton symport (reversible) (periplasm) (ADEt2rpp)
   Adenine [periplasm] + H+ [periplasm] → Adenine [cytosol] + H+ [cytosol]
   Genes: contig00054_1
   Rhea 28719, 28720; MetaNetX MNXR95446

22. D-alanyl-D-alanine (DalaDala) transport via ABC system (periplasm) (ALAALAabcpp)
   D-Alanyl-D-alanine [periplasm] + ATP [cytosol] + H2O [cytosol] → ADP [cytosol] + D-Alanyl-D-alanine [cytosol] + H+ [cytosol] + Phosphate [cytosol]
   Genes: contig00008_15 or (contig00008_15 and contig00008_17 and contig00009_123) or (contig00004_169 and contig00004_170 and contig00009_123 and contig00009_125) or (contig00004_169 and contig00004_170 and contig00009_123 and contig00009_124 and contig00009_125)
   MetaNetX MNXR95677

23. L-alanine transport in via proton symport (periplasm) (ALAt2pp)
   L-Alanine [periplasm] + H+ [periplasm] → L-Alanine [cytosol] + H+ [cytosol]
   Genes: contig00055_11
   Rhea 29443, 29444; MetaNetX MNXR95704

24. L-arabinose transport via proton antiport (periplasm) (ARBt3ipp)
   L-Arabinose [cytosol] + H+ [periplasm] → L-Arabinose [periplasm] + H+ [cytosol]
   Genes: contig00020_9 or contig00037_47
   MetaNetX MNXR95937

25. Arsenate reversible transport via symport (periplasm) (ASO4rt2rpp)
   Arsenate [periplasm] + H+ [periplasm] → Arsenate [cytosol] + H+ [cytosol]
   MetaNetX MNXR96074

26. L-aspartate transport via ABC system (periplasm) (ASPabcpp), EC 3.6.3.21
   L-Aspartate [periplasm] + ATP [cytosol] + H2O [cytosol] → ADP [cytosol] + L-Aspartate [cytosol] + H+ [cytosol] + Phosphate [cytosol]
   Genes: contig00010_80
   Rhea 29039, 29040; MetaNetX MNXR96103

27. L-aspartate uptake via facillitated diffusion (ASPtpp)
   L-Aspartate [periplasm] ⇌ L-Aspartate [cytosol]

28. Aspartate transport via proton symport (2 H) (periplasm) (ASPt2_2pp)
   L-Aspartate [periplasm] + 2 H+ [periplasm] → L-Aspartate [cytosol] + 2 H+ [cytosol]
   Genes: contig00077_2
   Rhea 29287, 29288; MetaNetX MNXR96104

29. L-aspartate transport in via proton symport (periplasm) (ASPt2pp)
   L-Aspartate [periplasm] + H+ [periplasm] → L-Aspartate [cytosol] + H+ [cytosol]
   Genes: contig00006_86
   MetaNetX MNXR96106

30. Beta-alanine transport in via proton symport (periplasm) (BALAt2pp)
   Beta-Alanine [periplasm] + H+ [periplasm] → Beta-Alanine [cytosol] + H+ [cytosol]
   Genes: contig00055_11
   Rhea 29459, 29460; MetaNetX MNXR96212

31. Benzoate transport in via proton symport (periplasm) (BZt1pp)
   Benzoate [periplasm] + H+ [periplasm] → Benzoate [cytosol] + H+ [cytosol]
   MetaNetX MNXR96371

32. Calcium transport via ABC system (periplasm) (CA2abcpp), EC 3.6.3.8
   ATP [cytosol] + Calcium [periplasm] + H2O [cytosol] → ADP [cytosol] + Calcium [cytosol] + H+ [cytosol] + Phosphate [cytosol]
   Rhea 18105, 18106; MetaNetX MNXR96434

33. Cadmium (Cd+2) transport out via proton antiport (periplasm) (CD2t4pp)
   Cadmium [cytosol] + H+ [periplasm] + Potassium [periplasm] → Cadmium [periplasm] + H+ [cytosol] + Potassium [cytosol]
   Genes: contig00003_31 or (contig00003_112 and contig00003_31) or (contig00003_40 and contig00023_37) or (contig00003_112 and contig00003_40 and contig00023_37)
   MetaNetX MNXR96498

34. Cellobiose transport via PEPPyr PTS (CELBpts)
   Cellobiose [extracellular space] + Phosphoenolpyruvate [cytosol] → 6-Phospho-beta-D-glucosyl-(1,4)-D-glucose [cytosol] + Pyruvate [cytosol]
   Genes: contig00070_2 and contig00070_3
   MetaNetX MNXR96586

35. L-Cysteinylglycine (Cys-Gly) transport via ABC system (periplasm) (CGLYabcpp)
   ATP [cytosol] + Cys Gly [periplasm] + H2O [cytosol] → ADP [cytosol] + Cys Gly [cytosol] + H+ [cytosol] + Phosphate [cytosol]
   Genes: (contig00004_169 and contig00004_170 and contig00009_123 and contig00009_125) or (contig00004_169 and contig00004_170 and contig00009_123 and contig00009_124 and contig00009_125)
   MetaNetX MNXR96656

36. Chitobiose transport via PEP:Pyr PTS (periplasm) (CHTBSptspp)
   N,N'-diacetylchitobiose [periplasm] + Phosphoenolpyruvate [cytosol] → Diacetylchitobiose-6-phosphate [cytosol] + Pyruvate [cytosol]
   Genes: contig00027_23
   MetaNetX MNXR138170

37. CO2 transporter via diffusion (periplasm) (CO2tpp)
   CO2 [periplasm] ⇌ CO2 [cytosol]
   Genes: none (spontaneous)
   MetaNetX MNXR96810

38. Cobalt transport out via proton antiporter (periplasm) (COBALTt4pp)
   Co2+ [cytosol] + H+ [periplasm] + Potassium [periplasm] → Co2+ [periplasm] + H+ [cytosol] + Potassium [cytosol]
   Genes: contig00003_31 or (contig00003_112 and contig00003_31) or (contig00003_40 and contig00023_37) or (contig00003_112 and contig00003_40 and contig00023_37)
   MetaNetX MNXR96822

39. Chromate transport via ABC system (periplasm) (CRO4abcpp)
   ATP [cytosol] + Chromate [periplasm] + H2O [cytosol] → ADP [cytosol] + Chromate [cytosol] + H+ [cytosol] + Phosphate [cytosol]
   Genes: contig00015_42 and contig00032_59 and contig00032_60 and contig00032_61
   MetaNetX MNXR96912

40. Copper transport via ABC system (periplasm) (CUabcpp), EC 3.6.3.4
   ATP [cytosol] + Copper [periplasm] + H2O [cytosol] → ADP [cytosol] + Copper [cytosol] + H+ [cytosol] + Phosphate [cytosol]
   Genes: contig00002_98
   Rhea 10376, 10377; MetaNetX MNXR96952

41. Cyanate transport via proton symport  periplasm (CYANt2pp)
   Hydrogen cyanide [periplasm] + H+ [periplasm] → Hydrogen cyanide [cytosol] + H+ [cytosol]

42. L-cysteine export via ABC system (cytoplasm to periplasm) (CYSabc2pp), EC 3.6.3.21
   ATP [cytosol] + L-Cysteine [cytosol] + H2O [cytosol] → ADP [cytosol] + L-Cysteine [periplasm] + H+ [cytosol] + Phosphate [cytosol]
   Genes: contig00035_32 and contig00035_33
   Rhea 29783, 29784; MetaNetX MNXR97026

43. L-cysteine export via facilitated transport (CYStpp)
   L-Cysteine [cytosol] → L-Cysteine [periplasm]
   Genes: contig00002_5 or contig00032_31
   Rhea 29655, 29656; MetaNetX MNXR97029

44. Cytidine transport in via proton symport (periplasm) (CYTDt2pp)
   Cytidine [periplasm] + H+ [periplasm] → Cytidine [cytosol] + H+ [cytosol]
   Rhea 29983, 29984; MetaNetX MNXR97044

45. D-alanine transport in via proton symport (periplasm) (DALAt2pp)
   D-Alanine [periplasm] + H+ [periplasm] → D-Alanine [cytosol] + H+ [cytosol]
   Genes: contig00055_11
   Rhea 28903, 28904; MetaNetX MNXR97135

46. D-serine transport in via proton symport (periplasm) (DSERt2pp)
   H+ [periplasm] + D-Serine [periplasm] → H+ [cytosol] + D-Serine [cytosol]
   Genes: contig00055_11
   MetaNetX MNXR97798

47. Ethanol reversible transport via diffusion (periplasm) (ETOHtrpp)
   Ethanol [periplasm] ⇌ Ethanol [cytosol]
   Genes: none (spontaneous)
   Rhea 35267, 35268; MetaNetX MNXR97980

48. Fatty-acid--CoA ligase (isobutanoate transport via vectoral Co-A coupling) (FACOAL40It2pp)
   ATP [cytosol] + Coenzyme A [cytosol] + H+ [periplasm] + Isobutyrate [periplasm] → AMP [cytosol] + H+ [cytosol] + Isobutyryl-CoA [cytosol] + Diphosphate [cytosol]
   Genes: contig00043_14
   MetaNetX MNXR99199

49. Fatty-acid--CoA ligase (butanoate transport via vectoral Co-A coupling) (FACOAL40t2pp)
   ATP [cytosol] + Butyrate (n-C4:0) [periplasm] + Coenzyme A [cytosol] + H+ [periplasm] → AMP [cytosol] + Butanoyl-CoA [cytosol] + H+ [cytosol] + Diphosphate [cytosol]
   Genes: contig00043_14
   MetaNetX MNXR99201

50. Fatty-acid--CoA ligase (isovalerate transport via vectoral Co-A coupling) (FACOAL50It2pp)
   3-Methylbutanoic acid [periplasm] + ATP [cytosol] + Coenzyme A [cytosol] + H+ [periplasm] → AMP [cytosol] + H+ [cytosol] + Isovaleryl-CoA [cytosol] + Diphosphate [cytosol]
   Genes: contig00043_14
   MetaNetX MNXR99202

51. Fatty-acid--CoA ligase (pentanoate / valerate transport via vectoral Co-A coupling) (FACOAL50t2pp)
   ATP [cytosol] + Coenzyme A [cytosol] + H+ [periplasm] + Pentanoate [periplasm] → AMP [cytosol] + H+ [cytosol] + Diphosphate [cytosol] + Pentanoyl-CoA [cytosol]
   Genes: contig00043_14
   MetaNetX MNXR99203

52. Iron (III) transport via ABC system (GTP) (periplasm) (FE3Gabcpp)
   Iron (Fe3+) [periplasm] + GTP [cytosol] + H2O [cytosol] → Iron (Fe3+) [cytosol] + GDP [cytosol] + H+ [cytosol] + Phosphate [cytosol]
   Genes: contig00001_100
   MetaNetX MNXR99513

53. Enterochelin transport2 via ABC system periplasm (FEENTER2tpp)
   ATP [cytosol] + Enterochelin [cytosol] + H2O [cytosol] → ADP [cytosol] + Enterochelin [periplasm] + H+ [cytosol] + Phosphate [cytosol]
   Genes: contig00023_56
   MetaNetX MNXR99542

54. Formamide transport (FOAMtrpp)
   Formamide [cytosol] ⇌ Formamide [periplasm]
   MetaNetX MNXR99611

55. Fructose transport via PEP:Pyr PTS (f6p generating) (periplasm) (FRUpts2pp)
   D-Fructose [periplasm] + Phosphoenolpyruvate [cytosol] → D-Fructose 6-phosphate [cytosol] + Pyruvate [cytosol]
   Genes: (contig00006_147 and contig00048_10 and contig00048_11 and contig00048_9) or (contig00006_147 and contig00027_23 and contig00048_10 and contig00048_11 and contig00048_9)
   MetaNetX MNXR99662

56. D-fructose transport via PEP:Pyr PTS (periplasm) (FRUptspp)
   D-Fructose [periplasm] + Phosphoenolpyruvate [cytosol] → D-Fructose 1-phosphate [cytosol] + Pyruvate [cytosol]
   Genes: contig00006_147 or (contig00006_147 and contig00027_23)
   MetaNetX MNXR99661

57. Fumarate transport via proton symport (2 H) (periplasm) (FUMt2_2pp)
   Fumarate [periplasm] + 2 H+ [periplasm] → Fumarate [cytosol] + 2 H+ [cytosol]
   Genes: contig00077_2
   Rhea 29331, 29332; MetaNetX MNXR99711

58. Sn-glycerol-3-phosphocholine transport via ABC system (periplasm) (G3PCabcpp)
   ATP [cytosol] + Sn-Glycero-3-phosphocholine [periplasm] + H2O [cytosol] → ADP [cytosol] + Sn-Glycero-3-phosphocholine [cytosol] + H+ [cytosol] + Phosphate [cytosol]
   Genes: (contig00001_49 and contig00009_38) or (contig00001_49 and contig00016_77)
   MetaNetX MNXR99873

59. Sn-glycerol-3-phosphoethanolamine transport via ABC system (periplasm) (G3PEabcpp)
   ATP [cytosol] + Sn-Glycero-3-phosphoethanolamine [periplasm] + H2O [cytosol] → ADP [cytosol] + Sn-Glycero-3-phosphoethanolamine [cytosol] + H+ [cytosol] + Phosphate [cytosol]
   Genes: (contig00001_49 and contig00009_38) or (contig00001_49 and contig00016_77)
   MetaNetX MNXR99883

60. Sn-glycerol-3-phosphoglycerol transport via ABC system (periplasm) (G3PGabcpp)
   ATP [cytosol] + Glycerophosphoglycerol [periplasm] + H2O [cytosol] → ADP [cytosol] + Glycerophosphoglycerol [cytosol] + H+ [cytosol] + Phosphate [cytosol]
   Genes: (contig00001_49 and contig00009_38) or (contig00001_49 and contig00016_77)
   MetaNetX MNXR99885

61. Sn-glycerol-3-phosphoethanolamine transport via ABC system (periplasm) (G3PIabcpp)
   ATP [cytosol] + Sn-Glycero-3-phospho-1-inositol [periplasm] + H2O [cytosol] → ADP [cytosol] + Sn-Glycero-3-phospho-1-inositol [cytosol] + H+ [cytosol] + Phosphate [cytosol]
   Genes: (contig00001_49 and contig00009_38) or (contig00001_49 and contig00016_77)
   MetaNetX MNXR99887

62. Sn-glycerol-3-phosphoserine transport via ABC system (periplasm) (G3PSabcpp)
   ATP [cytosol] + Glycerophosphoserine [periplasm] + H2O [cytosol] → ADP [cytosol] + Glycerophosphoserine [cytosol] + H+ [cytosol] + Phosphate [cytosol]
   Genes: (contig00001_49 and contig00009_38) or (contig00001_49 and contig00016_77)
   MetaNetX MNXR99892

63. D-galactose transport via ABC system (periplasm) (GALabcpp), EC 3.6.3.17
   ATP [cytosol] + D-Galactose [periplasm] + H2O [cytosol] → ADP [cytosol] + D-Galactose [cytosol] + H+ [cytosol] + Phosphate [cytosol]
   Genes: contig00005_183 or (contig00005_182 and contig00005_183)
   MetaNetX MNXR100023

64. D-glucosamine transport via PEP:Pyr PTS (periplasm) (GAMptspp)
   D-Glucosamine [periplasm] + Phosphoenolpyruvate [cytosol] → D-Glucosamine 6-phosphate [cytosol] + Pyruvate [cytosol]
   Genes: (contig00006_147 and contig00048_10 and contig00048_11 and contig00048_9) or (contig00006_147 and contig00027_23 and contig00048_10 and contig00048_11 and contig00048_9)
   MetaNetX MNXR100034

65. D-glucose transport via ABC system (periplasm) (GLCabcpp), EC 3.6.3.17
   ATP [cytosol] + D-Glucose [periplasm] + H2O [cytosol] → ADP [cytosol] + D-Glucose [cytosol] + H+ [cytosol] + Phosphate [cytosol]
   Genes: contig00005_183 or (contig00005_182 and contig00005_183)
   MetaNetX MNXR100236

66. D-glucose transport via PEP:Pyr PTS (periplasm) (GLCptspp)
   D-Glucose [periplasm] + Phosphoenolpyruvate [cytosol] → D-Glucose 6-phosphate [cytosol] + Pyruvate [cytosol]
   Genes: (contig00006_147 and contig00022_51) or (contig00006_147 and contig00022_51 and contig00027_23) or (contig00006_147 and contig00048_10 and contig00048_11 and contig00048_9) or (contig00006_147 and contig00027_23 and contig00048_10 and contig00048_11 and contig00048_9)
   MetaNetX MNXR100237

67. L-glutamine transport via ABC system (periplasm) (GLNabcpp), EC 3.6.3.21
   ATP [cytosol] + L-Glutamine [periplasm] + H2O [cytosol] → ADP [cytosol] + L-Glutamine [cytosol] + H+ [cytosol] + Phosphate [cytosol]
   Genes: contig00032_65 or (contig00032_65 and contig00038_15)
   Rhea 29895, 29896; MetaNetX MNXR100258

68. L-glutamate transport via ABC system (periplasm) (GLUabcpp), EC 3.6.3.21
   ATP [cytosol] + L-Glutamate [periplasm] + H2O [cytosol] → ADP [cytosol] + L-Glutamate [cytosol] + H+ [cytosol] + Phosphate [cytosol]
   Genes: contig00010_80
   Rhea 29035, 29036; MetaNetX MNXR100299

69. L-glutamate transport via proton symport, reversible (periplasm) (GLUt2rpp)
   L-Glutamate [periplasm] + H+ [periplasm] → L-Glutamate [cytosol] + H+ [cytosol]
   Genes: contig00006_86
   MetaNetX MNXR100300

70. Sn-Glycerol 3-phosphate transport via ABC system (periplasm) (GLYC3Pabcpp), EC 3.6.3.20
   ATP [cytosol] + Glycerol 3-phosphate [periplasm] + H2O [cytosol] → ADP [cytosol] + Glycerol 3-phosphate [cytosol] + H+ [cytosol] + Phosphate [cytosol]
   Genes: (contig00001_49 and contig00009_38) or (contig00001_49 and contig00016_77)
   Rhea 21668, 21669; MetaNetX MNXR100320

71. Glycerol transport via channel (periplasm) (GLYCtpp)
   Glycerol [cytosol] ⇌ Glycerol [periplasm]
   Genes: none (spontaneous)
   Rhea 29675, 29676; MetaNetX MNXR100343

72. Guanine transport in via proton symport (periplasm) (GUAt2pp)
   Guanine [periplasm] + H+ [periplasm] → Guanine [cytosol] + H+ [cytosol]
   Genes: contig00054_1
   MetaNetX MNXR100466

73. H2O transport via diffusion (periplasm) (H2Otpp)
   H2O [periplasm] ⇌ H2O [cytosol]
   Genes: none (spontaneous)
   Rhea 29667, 29668; MetaNetX MNXR98641

74. L-histidine reversible transport via proton symport (periplasm) (HISt2rpp)
   H+ [periplasm] + L-Histidine [periplasm] → H+ [cytosol] + L-Histidine [cytosol]
   Genes: contig00046_40
   Rhea 37047, 37048; MetaNetX MNXR100645

75. Hypoxanthine transport in via proton symport (periplasm) (HXANt2pp)
   H+ [periplasm] + Hypoxanthine [periplasm] → H+ [cytosol] + Hypoxanthine [cytosol]
   Genes: contig00054_1
   MetaNetX MNXR100748

76. L-isoleucine transport via ABC system (periplasm) (ILEabcpp)
   ATP [cytosol] + H2O [cytosol] + L-Isoleucine [periplasm] → ADP [cytosol] + H+ [cytosol] + L-Isoleucine [cytosol] + Phosphate [cytosol]
   Genes: contig00013_28
   Rhea 29819, 29820; MetaNetX MNXR100821

77. Lactose transport via proton aniport (periplasm) (LCTSt3ipp)
   H+ [periplasm] + Lactose [cytosol] → H+ [cytosol] + Lactose [periplasm]
   Genes: contig00007_112 or contig00020_9 or contig00032_27 or contig00037_47
   Rhea 28863, 28864; MetaNetX MNXR101026

78. L-cysteate transport via ABC system (periplasm) (LCYSTabcpp)
   L-Cysteate [periplasm] + ATP [cytosol] + H2O [cytosol] → L-Cysteate [cytosol] + ADP [cytosol] + H+ [cytosol] + Phosphate [cytosol]
   Genes: contig00032_8
   MetaNetX MNXR101033

79. L-leucine transport via ABC system (periplasm) (LEUabcpp)
   ATP [cytosol] + H2O [cytosol] + L-Leucine [periplasm] → ADP [cytosol] + H+ [cytosol] + L-Leucine [cytosol] + Phosphate [cytosol]
   Genes: contig00013_28
   Rhea 29807, 29808; MetaNetX MNXR101054

80. D-Malate transport via proton symport (2 H) (periplasm) (MALDt2_2pp)
   2 H+ [periplasm] + D-Malate [periplasm] → 2 H+ [cytosol] + D-Malate [cytosol]
   Genes: contig00077_2
   Rhea 28715, 28716; MetaNetX MNXR101340

81. Maltohexaose transport via ABC system (periplasm) (MALTHXabcpp)
   ATP [cytosol] + H2O [cytosol] + Maltohexaose [periplasm] → ADP [cytosol] + H+ [cytosol] + Maltohexaose [cytosol] + Phosphate [cytosol]
   Genes: contig00011_105 or (contig00003_195 and contig00004_63)
   MetaNetX MNXR101353

82. Maltose transport via ABC system (periplasm) (MALTabcpp), EC 3.6.3.19
   ATP [cytosol] + H2O [cytosol] + Maltose [periplasm] → ADP [cytosol] + H+ [cytosol] + Maltose [cytosol] + Phosphate [cytosol]
   Genes: contig00011_105 or (contig00003_195 and contig00004_63)
   Rhea 22132, 22133; MetaNetX MNXR101362

83. Maltose transport via PEP:Pyr PTS (periplasm) (MALTptspp)
   Maltose [periplasm] + Phosphoenolpyruvate [cytosol] → Maltose 6'-phosphate [cytosol] + Pyruvate [cytosol]
   Genes: (contig00006_147 and contig00022_51) or (contig00006_147 and contig00022_51 and contig00027_23)
   MetaNetX MNXR101363